AGORA2 Escherichia coli KTE166: Methionine and cysteine metabolism
Organism: Escherichia coli KTE166
29 reactions and 40 genes.

reaction | equation | compartment | EC | gene rule | PMID
HSST: homoserine O-succinyltransferase | L-homoserine + Succinyl-CoA -> CoA + O-Succinyl-L-homoserine | cytosol | 2.3.1.46 | 1169397.3.4281.peg | -
SHSL1r: O-succinylhomoserine lyase reversible | L-cysteine + O-Succinyl-L-homoserine <-> L-cystathionine + H+ + Succinate | cytosol | 4.2.99.9 | WP_001297633.1 or WKI_RS02400 | -
CYSTL: cystathionine b-lyase | L-cystathionine + H2O -> L-homocysteine + Ammonium + Pyruvate | cytosol | 4.4.1.8 | 1169397.3.3224_18.peg | -
AHC: Adenosylhomocysteinase | S-Adenosyl-L-homocysteine + H2O <-> Adenosine + L-homocysteine | cytosol | 3.3.1.1 | WP_000891621.1 or WP_001007142.1 | -
CYSTS: Cystathionine Beta-Synthase | L-homocysteine + L-serine -> L-cystathionine + H2O | cytosol | 4.2.1.22 | 1169397.3.2608_5.peg or 1169397.3.2615_7.peg | -
METS: Methionine Synthase | 5-Methyltetrahydrofolate + L-homocysteine -> H+ + L-methionine + 5,6,7,8-Tetrahydrofolate | cytosol | 2.1.1.13 | 1169397.3.4288.peg | -
METAT: Methionine Adenosyltransferase | ATP + H2O + L-methionine -> S-Adenosyl-L-methionine + phosphate + Diphosphate | cytosol | 2.5.1.6 | WKI_RS25600 or WKI_RS07525 | -
5MTHCYST: Methyltransferase | 5 Methyltetrahydropteroyltri L glutamate + S-Adenosyl-L-homocysteine + H+ <-> S-Adenosyl-L-methionine + Tetrahydropteroyltri L glutamate | cytosol | 2.1.1.- | WP_000153979.1 or WKI_RS02945 | -
AMETCMT: S-adenosyl-L-methionine:(S)-coclaurine-N-methyltransferase | S-Adenosyl-L-methionine + (S)-Coclaurine <-> S-Adenosyl-L-homocysteine + H+ + (S)-N-Methylcoclaurine | cytosol | - | WKI_RS14370 or WP_001286581.1 | -
AHCYSNS_r: S-adenosylhomocysteine nucleosidase reversible | S-Adenosyl-L-homocysteine + H2O <-> Adenine + S-Ribosyl-L-homocysteine | cytosol | 3.2.2.9 | WKI_RS21050 and WKI_RS21050 | -
RHCCE: S-ribosylhomocysteine cleavage enzyme | S-Ribosyl-L-homocysteine -> 4,5-dihydroxy-2,3-pentanedione + L-homocysteine | cytosol | 4.4.1.21 | WKI_RS08875 or WP_001130207.1 | -
MTHPTGHM: 5 methyltetrahydropteroyltriglutamate homocysteine S methyltransferase | 5 Methyltetrahydropteroyltri L glutamate + L-homocysteine -> L-methionine + Tetrahydropteroyltri L glutamate | cytosol | 2.1.1.14 | 1169397.3.4100_18.peg | -
METGL: methionine g lyase | H2O + L-methionine -> 2-Oxobutanoate + Methanethiol + Ammonium | cytosol | 4.4.1.11 | WKI_RS12235 | -
SHSL4r: O-succinylhomoserine lyase (elimination), reversible | H2O + O-Succinyl-L-homoserine <-> 2-Oxobutanoate + H+ + Ammonium + Succinate | cytosol | 4.2.99.9 | WP_001297633.1 or WKI_RS02400 | -
METML: L-methionine methanethiol-lyase | L-methionine <-> 2-Aminobut-2-enoate + Methanethiol | cytosol | - | WKI_RS12235 | -
METSOXR1r: L-methionine-S-oxide reductase, reversible | L-Methionine Sulfoxide + Reduced thioredoxin <-> H2O + L-methionine + Oxidized thioredoxin | cytosol | 1.8.4.13, 1.8.4.14 | WKI_RS00935 | -
CYSS3r: cysteine synthase (Thiosulfate) | O-Acetyl-L-serine + Reduced thioredoxin + thiosulfate(2-) <-> Acetate + L-cysteine + H+ + Sulfite + Oxidized thioredoxin | cytosol | 2.5.1.47 | WKI_RS10030 | -
CYSDS: Cysteine Desulfhydrase | L-cysteine + H2O -> Hydrogen sulfide + Ammonium + Pyruvate | cytosol | 4.4.1.1 | WKI_RS07135 or WP_001320425.1 | -
CYSS: cysteine synthase | O-Acetyl-L-serine + Hydrogen sulfide -> Acetate + L-cysteine + H+ | cytosol | 2.5.1.47 | 1169397.3.2608_5.peg or 1169397.3.2615_7.peg | -
METB1: O-Acetyl-L-homoserine succinate-lyase (adding cysteine) | O-Acetyl-L-homoserine + L-cysteine -> Acetate + L-cystathionine + H+ | cytosol | 2.5.1.48 | 1169397.3.4214.peg | -
SLBSL: 3-sulfolactate bisulfite-lyase | 3-Sulfolactate <-> H+ + Pyruvate + Sulfite | cytosol | - | WKI_RS13640 or WP_001237796.1 | -
HMR_6515: 3-Mercaptopyruvate:Cyanide Sulfurtransferase | 3-mercaptopyruvate + Sulfite -> Pyruvate + thiosulfate(2-) | cytosol | 2.8.1.2 | WKI_RS18140 or WP_000951213.1 | -
AMTH3A3CPT: S-adenosyl-L-methionine:S-adenosyl-L-methionine 3-amino-3-carboxypropyltransferase | 3 S-Adenosyl-L-methionine <-> 3 5-Methylthioadenosine + 4 H+ + Nicotianamine | cytosol | - | WKI_RS10030 | -
MCLOR: 3-Mercaptolactate:NAD+ Oxidoreductase | 3-Mercaptolactate + NAD+ <-> H+ + 3-mercaptopyruvate + NADH | cytosol | 1.1.1.27 | WKI_RS04030 | -
MCPST: 3-Mercaptopyruvate Sulfurtransferase | hydrogen cyanide + 3-mercaptopyruvate -> H+ + Pyruvate + thiocyanate | cytosol | 2.8.1.2 | WP_000951213.1 or WKI_RS18140 | -
RE3009C | Phosphoadenosine phosphosulfate + Reduced thioredoxin -> 2 H+ + adenosine 3,5-bismonophosphate(4-) + Sulfite + Oxidized thioredoxin | cytosol | - | (WKI_RS08480 and unknown gene) or (WP_001774888.1 or WP_000526490.1) | -
SERATi: Serine acetyltransferase (EC 2.3.1.30) | Acetyl-CoA + L-serine -> O-Acetyl-L-serine + CoA | cytosol | 2.3.1.30 | 1169397.3.3883_1.peg or 1169397.3.453_4.peg | -
UNK3: 2-keto-4-methylthiobutyrate transamination | 2-keto-4-methylthiobutyrate + L-glutamate -> 2-Oxoglutarate + L-methionine | cytosol | 2.6.1.5, 2.6.1.57 | WKI_RS18955 | -
r0060: L-Serine Ammonia-Lyase Ec:4.3.1.17 | L-serine -> Ammonium + Pyruvate | cytosol | 4.3.1.17 | WP_000622115.1 or ((WKI_RS08305 or WKI_RS06585 or WKI_RS12845) and (WKI_RS08305 or WKI_RS12845 or WKI_RS06585)) | -